A KEGG organism pathway
Organism: Nitrosopumilus maritimus (Prokaryotes > Archaea > Nitrososphaerota > Nitrosopumilus)
Derived from the reference map by orthology, which does not show that the pathway is active here.

Reaction sequence 1:
1. D-Fructose 6-phosphate <=> D-Mannose 6-phosphate. D-Mannose 6-phosphate <=> D-Fructose 6-phosphate (R00772, EC 5.3.1.8). Catalysed by glucose/mannose-6-phosphate isomerase: Nmar_0167.
2. D-Mannose 6-phosphate <=> D-Mannose 1-phosphate (R01818, EC 5.4.2.8). Catalysed by phosphomannomutase / phosphoglucomutase: Nmar_0224.
3. D-Mannose 1-phosphate => GDP-mannose. GTP + D-Mannose 1-phosphate <=> Diphosphate + GDP-mannose (R00885, EC 2.7.7.13). Catalysed by mannose-1-phosphate guanylyltransferase: Nmar_0424, Nmar_0541.

Reaction sequence 2 (genes listed for only part of it):
1. D-Glucose 1-phosphate => dTDP-glucose. dTTP + D-Glucose 1-phosphate <=> Diphosphate + dTDP-glucose (R02328, EC 2.7.7.24). Catalysed by glucose-1-phosphate thymidylyltransferase: Nmar_0124.
2. dTDP-glucose => dTDP-4-oxo-6-deoxy-D-glucose. dTDP-glucose <=> dTDP-4-oxo-6-deoxy-D-glucose + H2O (R06513, EC 4.2.1.46). Catalysed by dTDP-glucose 4,6-dehydratase: Nmar_0125.
3. dTDP-4-oxo-6-deoxy-D-glucose <=> dTDP-4-dehydro-beta-L-rhamnose (R06514, EC 5.1.3.13). Catalysed by dTDP-4-dehydrorhamnose 3,5-epimerase: Nmar_0145.
4. dTDP-4-dehydro-beta-L-rhamnose => dTDP-L-rhamnose. Reaction R02777. No gene is listed for this step.

Reaction sequence 3 (genes listed for only part of it):
1. D-Fructose 6-phosphate => D-Glucosamine 6-phosphate. L-Glutamine + D-Fructose 6-phosphate <=> L-Glutamate + D-Glucosamine 6-phosphate (R00768, EC 2.6.1.16). Catalysed by glutamine---fructose-6-phosphate transaminase (isomerizing): Nmar_0323.
2. D-Glucosamine 6-phosphate => N-Acetyl-D-glucosamine 6-phosphate. Acetyl-CoA + D-Glucosamine 6-phosphate <=> CoA + N-Acetyl-D-glucosamine 6-phosphate (R02058, EC 2.3.1.4). Catalysed by glucosamine-phosphate N-acetyltransferase: Nmar_0540.
3. N-Acetyl-D-glucosamine 6-phosphate => N-Acetyl-alpha-D-glucosamine 1-phosphate. Reaction R08193. No gene is listed for this step.
4. N-Acetyl-alpha-D-glucosamine 1-phosphate => UDP-N-acetyl-alpha-D-glucosamine. Reaction R00416. No gene is listed for this step.

Further reactions:
* UDP-N-acetyl-alpha-D-glucosamine => UDP-2-acetamido-2,6-dideoxy-beta-L-arabino-hexos-4-ulose. UDP-N-acetyl-alpha-D-glucosamine <=> UDP-2-acetamido-2,6-dideoxy-beta-L-arabino-hexos-4-ulose + H2O (R09697, EC 4.2.1.115). Catalysed by UDP-N-acetylglucosamine 4,6-dehydratase: Nmar_0146.
* GDP-mannose => GDP-4-dehydro-6-deoxy-D-mannose. GDP-mannose <=> GDP-4-dehydro-6-deoxy-D-mannose + H2O (R00888, EC 4.2.1.47). Catalysed by GDPmannose 4,6-dehydratase: Nmar_0150.
* alpha-D-Glucose 6-phosphate => D-Glucose 1-phosphate. D-Glucose 1-phosphate <=> alpha-D-Glucose 6-phosphate (R00959, EC 5.4.2.2). Catalysed by phosphomannomutase / phosphoglucomutase: Nmar_0224.
* alpha-D-Galactose 1-phosphate => UDP-alpha-D-galactose. UDP-glucose + alpha-D-Galactose 1-phosphate <=> D-Glucose 1-phosphate + UDP-alpha-D-galactose (R00955, EC 2.7.7.12). Catalysed by UDPglucose--hexose-1-phosphate uridylyltransferase: Nmar_0538.
* UDP-glucose <=> UDP-alpha-D-galactose (R00291, EC 5.1.3.2). Catalysed by UDP-glucose 4-epimerase: Nmar_0121, Nmar_0122, Nmar_0168.
* alpha-D-Glucose 6-phosphate <=> D-Fructose 6-phosphate (R13199, EC 5.3.1.9). Catalysed by glucose/mannose-6-phosphate isomerase: Nmar_0167.
* D-Fructose => D-Fructose 6-phosphate. ATP + D-Fructose <=> ADP + D-Fructose 6-phosphate (R00760, EC 2.7.1.4). Catalysed by fructokinase: Nmar_1576.

The pathway described above: Biosynthesis of nucleotide sugars - Nitrosopumilus maritimus
KEGG pathway nmr01250
Class: Pathway map

Modules complete in this genome:
* GDP-Man biosynthesis, Fru-6P => GDP-Man (M01000)
